One subsystem of modelS_glutamate_glutamine_change_6_ASNS1_chnage_dir_180917 (sulheim/iKS1317), a genome-scale metabolic model of Streptomyces coelicolor A3(2): 183 reactions and 228 genes.
The model file names no subsystems; reactions are grouped by the subsystem or pathway that their identifiers have in BiGG, VMH, KEGG or MetaCyc, so a group may be only a fragment of its pathway.

- H2O [cytoplasm] + Diphosphate [cytoplasm] → 2 Phosphate [cytoplasm] + H+ [extracellular]. inorganic diphosphatase (one proton translocation) (EC 3.6.1.1), encoded by SCO3547.
- H+ [extracellular] + Calcium [cytoplasm] ⇌ H+ [cytoplasm] + Calcium [extracellular]. calcium (Ca+2) transport in/out via proton antiport, encoded by SCO1962.
- H2O [cytoplasm] + ATP [cytoplasm] + Cadmium [cytoplasm] → H+ [cytoplasm] + ADP [cytoplasm] + Phosphate [cytoplasm] + Cadmium [extracellular]. Cadmium (Cd+2) ABC transporter, encoded by SCO6460.
- H+ [extracellular] + Cadmium [cytoplasm] ⇌ H+ [cytoplasm] + Cadmium [extracellular]. cadmium (Cd+2) transport in/out via proton antiport, encoded by SCO0776 or SCO1310 or SCO2772 or SCO6751.
- H+ [cytoplasm] + 2 Chloride [extracellular] → H+ [extracellular] + 2 Chloride [cytoplasm]. chloride transport out via proton antiport (2:1), encoded by SCO5964 or SCO6320.
- H2O [cytoplasm] + ATP [cytoplasm] + Ferricoelichelin [extracellular] → H+ [cytoplasm] + ADP [cytoplasm] + Phosphate [cytoplasm] + Ferricoelichelin [cytoplasm]. ferricoelichelin transport via ABC system, encoded by (SCO0495 and SCO0496 and SCO0497 and SCO0494) or (SCO7398 and SCO7399 and SCO7400).
- H+ [extracellular] + Coelichelin (unloaded) [cytoplasm] → H+ [cytoplasm] + Coelichelin (unloaded) [extracellular]. coelichelin secretion, encoded by SCO0491 and SCO0493.
- H2O [cytoplasm] + ATP [cytoplasm] + Cu+ [cytoplasm] → H+ [cytoplasm] + ADP [cytoplasm] + Phosphate [cytoplasm] + Cu+ [extracellular]. Copper (Cu +1) ABC transporter, encoded by SCO1046 or SCO2731.
- H2O [cytoplasm] + ATP [cytoplasm] + Cu2+ [cytoplasm] → H+ [cytoplasm] + ADP [cytoplasm] + Phosphate [cytoplasm] + Cu2+ [extracellular]. Copper (Cu+2) ABC transporter, encoded by SCO6460.
- H2O [cytoplasm] + ATP [cytoplasm] + Fe3+ [extracellular] → H+ [cytoplasm] + ADP [cytoplasm] + Phosphate [cytoplasm] + Fe3+ [cytoplasm]. iron (III) transport via ABC system (EC 3.6.3.30), encoded by SCO5923 and SCO5924 and SCO5925.
- H2O [cytoplasm] + ATP [cytoplasm] + Ferrioxamine B [extracellular] → H+ [cytoplasm] + ADP [cytoplasm] + Phosphate [cytoplasm] + Ferrioxamine B [cytoplasm]. ferrioxamine B transport via ABC system, encoded by (SCO7398 and SCO7399 and SCO7400) or SCO2780.
- H+ [extracellular] + Ferrioxamine B (unloaded) [cytoplasm] → H+ [cytoplasm] + Ferrioxamine B (unloaded) [extracellular]. desferrioxamine B secretion, no gene assigned.
- H2O [cytoplasm] + ATP [cytoplasm] + Ferrioxamine E [extracellular] → H+ [cytoplasm] + ADP [cytoplasm] + Phosphate [cytoplasm] + Ferrioxamine E [cytoplasm]. ferrioxamine E transport via ABC system, encoded by SCO2780.
- H+ [extracellular] + Ferrioxamine E (unloaded) [cytoplasm] → H+ [cytoplasm] + Ferrioxamine E (unloaded) [extracellular]. desferrioxamine E secretion, no gene assigned.
- H2O [cytoplasm] + ATP [cytoplasm] + potassium [extracellular] → H+ [cytoplasm] + ADP [cytoplasm] + Phosphate [cytoplasm] + potassium [cytoplasm]. Potassium ABC transporter (EC 3.6.3.10, 3.6.3.12), encoded by SCO3716 and SCO3717 and SCO3718.
- magnesium [extracellular] → magnesium [cytoplasm]. magnesium (+2) transport in via diffusion, encoded by SCO1667 or SCO5157.
- H2O [cytoplasm] + ATP [cytoplasm] + magnesium [extracellular] → H+ [cytoplasm] + ADP [cytoplasm] + Phosphate [cytoplasm] + magnesium [cytoplasm]. Magnesium (Mg+2) ABC transporter  (uptake), encoded by SCO2499.
- H2O [cytoplasm] + ATP [cytoplasm] + Molybdate [extracellular] → H+ [cytoplasm] + ADP [cytoplasm] + Phosphate [cytoplasm] + Molybdate [cytoplasm]. molybdate transport via ABC system (EC 3.6.3.29), encoded by SCO3706 and SCO3705 and SCO3704.
- 2 H+ [extracellular] + Sodium [cytoplasm] → 2 H+ [cytoplasm] + Sodium [extracellular]. sodium proton antiporter (H:NA is 2), encoded by SCO0015 or SCO0285 or SCO3564 or SCO7832.
- H2O [cytoplasm] + ATP [cytoplasm] + Phosphate [extracellular] → H+ [cytoplasm] + ADP [cytoplasm] + 2 Phosphate [cytoplasm]. phosphate transport via ABC system (uptake), encoded by (SCO4139 and SCO4140 and SCO4141 and SCO4142) or SCO2428 or (SCO6814 and SCO6815 and SCO6816).
- H+ [extracellular] + Sulfate [extracellular] → H+ [cytoplasm] + Sulfate [cytoplasm]. sulfate transport in via proton symport, encoded by SCO3276.
- H2O [cytoplasm] + ATP [cytoplasm] + Sulfate [extracellular] → H+ [cytoplasm] + ADP [cytoplasm] + Phosphate [cytoplasm] + Sulfate [cytoplasm]. sulfate transport via ABC system (EC 3.6.3.25), encoded by SCO3706 and SCO3705 and SCO3704.
- H2O [cytoplasm] + ATP [cytoplasm] + Tungstate [extracellular] → H+ [cytoplasm] + ADP [cytoplasm] + Phosphate [cytoplasm] + Tungstate [cytoplasm]. tungstate transport via ABC system, encoded by SCO3706 and SCO3705 and SCO3704.
- H2O [cytoplasm] + ATP [cytoplasm] + 1,4-alpha-D-glucan [extracellular] → H+ [cytoplasm] + ADP [cytoplasm] + Phosphate [cytoplasm] + 1,4-alpha-D-glucan [cytoplasm]. 1,4-alpha-D-glucan transport via ABC system, encoded by SCO2229 and SCO2230 and SCO2231 and SCO4240.
- H+ [extracellular] + 5-Dehydro-D-gluconate [extracellular] ⇌ H+ [cytoplasm] + 5-Dehydro-D-gluconate [cytoplasm]. 5-Dehydro-D-gluconate transport via proton symport, reversible, encoded by SCO1680 or SCO4991.
- H+ [cytoplasm] + 5-Methylthio-D-ribose [cytoplasm] → H+ [extracellular] + 5-Methylthio-D-ribose [extracellular]. 5-Methylthio-D-ribose transport via proton symport, no gene assigned.
- H2O [cytoplasm] + ATP [cytoplasm] + D-Arabinitol [extracellular] → H+ [cytoplasm] + D-Arabinitol [cytoplasm] + ADP [cytoplasm] + Phosphate [cytoplasm]. D-arabinitol transport via ABC system, encoded by SCO1899 and SCO1900 and SCO1898 and SCO4240.
- Phosphoenolpyruvate [cytoplasm] + N-Acetyl-D-glucosamine [extracellular] → Pyruvate [cytoplasm] + N-Acetyl-D-glucosamine 6-phosphate [cytoplasm]. N-Acetyl-D-glucosamine transport via PEP:Pyr PTS, encoded by SCO2905 and SCO2906 and SCO2907 and SCO1391 and SCO5841.
- O-Acetyl-L-serine [cytoplasm] ⇌ O-Acetyl-L-serine [extracellular]. O-Acetyl-L-serine transport via facilitated transport, encoded by SCO2756.
- Acetate [extracellular] + Sodium [extracellular] → Acetate [cytoplasm] + Sodium [cytoplasm]. Na+/Acetate symport, encoded by SCO1822.
- H+ [extracellular] + Acetate [extracellular] ⇌ H+ [cytoplasm] + Acetate [cytoplasm]. acetate transport via proton symport, no gene assigned.
- 2 NAD+ [cytoplasm] + Actinorhodin [cytoplasm] → 2 NADH [cytoplasm] + gamma-actinorhodin [extracellular]. actinorhodin transport via facilitated transport, encoded by SCO5083 and SCO5084.
- H+ [extracellular] + Adenosine [extracellular] ⇌ H+ [cytoplasm] + Adenosine [cytoplasm]. adenosine transport in via proton symport, reversible, no gene assigned.
- H2O [cytoplasm] + ATP [cytoplasm] + L-Alanine [extracellular] → H+ [cytoplasm] + L-Alanine [cytoplasm] + ADP [cytoplasm] + Phosphate [cytoplasm]. L-alanine transport via ABC system, encoded by (SCO0709 and SCO0710 and SCO0707 and SCO0708 and SCO0706) or (SCO2011 and SCO2012 and SCO2009 and SCO2010 and SCO2008) or (SCO7181 and SCO7182 and SCO7183 and SCO7184 and SCO7185).
- H2O [cytoplasm] + ATP [cytoplasm] + L-Arabinose [extracellular] → H+ [cytoplasm] + L-Arabinose [cytoplasm] + ADP [cytoplasm] + Phosphate [cytoplasm]. L-arabinose transport via ABC system (EC 3.6.3.17), encoded by SCO6567 and SCO6568 and SCO6569.
- H+ [extracellular] + L-Arabinose [extracellular] ⇌ H+ [cytoplasm] + L-Arabinose [cytoplasm]. L-arabinose transport via proton symport, no gene assigned.
- H+ [extracellular] + L-Asparagine [extracellular] ⇌ H+ [cytoplasm] + L-Asparagine [cytoplasm]. L-asparagine reversible transport via proton symport, encoded by SCO6734.
- H2O [cytoplasm] + ATP [cytoplasm] + arsenite [cytoplasm] → H+ [cytoplasm] + ADP [cytoplasm] + Phosphate [cytoplasm] + arsenite [extracellular]. arsenite efflux via ATP hydrolysis, encoded by SCO7367 or SCO3577 or SCO3578.
- H2O [cytoplasm] + ATP [cytoplasm] + L-Aspartate [extracellular] → H+ [cytoplasm] + L-Aspartate [cytoplasm] + ADP [cytoplasm] + Phosphate [cytoplasm]. L-aspartate transport via ABC system (EC 3.6.3.21), encoded by SCO5777 and SCO5774 and SCO5775 and SCO5776.
- H+ [extracellular] + beta-Alanine [extracellular] → H+ [cytoplasm] + beta-Alanine [cytoplasm]. beta-alanine transport in via proton symport, encoded by SCO2914.
- H2O [cytoplasm] + ATP [cytoplasm] + Cobinamide [extracellular] → H+ [cytoplasm] + ADP [cytoplasm] + Phosphate [cytoplasm] + Cobinamide [cytoplasm]. Cobinamide transport via ABC system (uptake), no gene assigned.
- H2O [cytoplasm] + ATP [cytoplasm] + calcium-dependent antibiotics 2b [cytoplasm] → H+ [cytoplasm] + ADP [cytoplasm] + Phosphate [cytoplasm] + calcium-dependent antibiotics 2b [extracellular]. calcium-dependent antibiotics 2b transport via ABC system, encoded by (SCO3223 and SCO3224) or SCO3235.
- H2O [cytoplasm] + ATP [cytoplasm] + Cellobiose [extracellular] → H+ [cytoplasm] + Cellobiose [cytoplasm] + ADP [cytoplasm] + Phosphate [cytoplasm]. cellobiose transport via ABC system, encoded by (SCO2796 and SCO2797 and SCO2795 and SCO4240) or (SCO7556 and SCO7557 and SCO7555 and SCO4240).
- H2O [cytoplasm] + ATP [cytoplasm] + Choline [extracellular] → H+ [cytoplasm] + ADP [cytoplasm] + Phosphate [cytoplasm] + Choline [cytoplasm]. choline transport via ABC system, encoded by (SCO2931 and SCO2930 and SCO2932 and SCO2933) or (SCO6062 and SCO6063 and SCO6064 and SCO6065).
- H+ [extracellular] + Citrate [cytoplasm] → H+ [cytoplasm] + Citrate [extracellular]. citrate transport out via proton antiport, no gene assigned.
- H+ [extracellular] + Cytosine [extracellular] → H+ [cytoplasm] + Cytosine [cytoplasm]. cytosine transport in via proton symport, encoded by SCO0572.
- H+ [extracellular] + Cytosine [extracellular] ⇌ H+ [cytoplasm] + Cytosine [cytoplasm]. cytosine transport in via proton symport, reversible, encoded by SCO5524 or SCO5579.
- H+ [extracellular] + D-Alanine [extracellular] → H+ [cytoplasm] + D-Alanine [cytoplasm]. D-alanine transport in via proton symport, encoded by SCO2914.
- Dihydroxyacetone [extracellular] ⇌ Dihydroxyacetone [cytoplasm]. Dihydroxyacetone transport via facilitated diffusion, no gene assigned.
- H+ [extracellular] + Epimelibiose [extracellular] → H+ [cytoplasm] + Epimelibiose [cytoplasm]. epimelibiose transport in via symport, no gene assigned.
- Ethanol [extracellular] ⇌ Ethanol [cytoplasm]. ethanol reversible transport via diffusion, spontaneous (no gene).
- Formaldehyde [extracellular] ⇌ Formaldehyde [cytoplasm]. formaldehyde transport via diffusion, spontaneous (no gene).
- Formate [cytoplasm] → Formate [extracellular]. formate transport via diffusion, spontaneous (no gene).
- Phosphoenolpyruvate [cytoplasm] + D-Fructose [extracellular] → Pyruvate [cytoplasm] + D-Fructose 1-phosphate [cytoplasm]. D-fructose transport via PEP:Pyr PTS, encoded by SCO3196 and SCO1391 and SCO5841.
- H+ [extracellular] + D-Galactonate [extracellular] → H+ [cytoplasm] + D-Galactonate [cytoplasm]. D-galactonate transport via proton symport, encoded by SCO0313.
- H+ [extracellular] + 1-alpha-D-Galactosyl-myo-inositol [extracellular] → H+ [cytoplasm] + 1-alpha-D-Galactosyl-myo-inositol [cytoplasm]. 1-alpha-D-Galactosyl-myo-inositol transport in via symport, no gene assigned.
- H+ [extracellular] + Galactosylglycerol [extracellular] → H+ [cytoplasm] + Galactosylglycerol [cytoplasm]. galactosylglycerol transport in via symport, no gene assigned.
- H+ [extracellular] + D-Gluconate [extracellular] ⇌ H+ [cytoplasm] + D-Gluconate [cytoplasm]. D-gluconate transport via proton symport, reversible, encoded by SCO1680 or SCO4991.
- H2O [cytoplasm] + ATP [cytoplasm] + L-Glutamine [extracellular] → H+ [cytoplasm] + L-Glutamine [cytoplasm] + ADP [cytoplasm] + Phosphate [cytoplasm]. L-glutamine transport via ABC system (EC 3.6.3.21), encoded by SCO5258 and SCO5259 and SCO5260.
- H2O [cytoplasm] + ATP [cytoplasm] + L-Glutamate [extracellular] → H+ [cytoplasm] + L-Glutamate [cytoplasm] + ADP [cytoplasm] + Phosphate [cytoplasm]. L-glutamate transport via ABC system (EC 3.6.3.21), encoded by SCO5777 and SCO5774 and SCO5775 and SCO5776.
- H+ [extracellular] + L-Glutamate [extracellular] ⇌ H+ [cytoplasm] + L-Glutamate [cytoplasm]. L-glutamate transport via proton symport, reversible, encoded by SCO4498.
- H2O [cytoplasm] + ATP [cytoplasm] + Glycine betaine [extracellular] → H+ [cytoplasm] + ADP [cytoplasm] + Phosphate [cytoplasm] + Glycine betaine [cytoplasm]. Glycine betaine transport via ABC system, encoded by (SCO2931 and SCO2930 and SCO2932 and SCO2933) or (SCO6062 and SCO6063 and SCO6064 and SCO6065).
- H+ [extracellular] + Glycine betaine [extracellular] → H+ [cytoplasm] + Glycine betaine [cytoplasm]. Glycine betaine transport via proton symport, encoded by SCO1225 or SCO2336 or SCO7395.
- H+ [extracellular] + (R)-Glycerate [extracellular] ⇌ H+ [cytoplasm] + (R)-Glycerate [cytoplasm]. D-glycerate transport via proton symport, reversible, encoded by SCO2541.
- H+ [extracellular] + Glycolate [extracellular] → H+ [cytoplasm] + Glycolate [cytoplasm]. glycolate transport via proton symport (irreversible), encoded by SCO3029.
- Glycolate [extracellular] ⇌ Glycolate [cytoplasm]. glycolate transport via diffusion, no gene assigned.
- Glycolate [extracellular] + Sodium [extracellular] → Glycolate [cytoplasm] + Sodium [cytoplasm]. glycolate transport via sodium symport, encoded by SCO1822.
- Hydrogen sulfide [extracellular] ⇌ Hydrogen sulfide [cytoplasm]. h2s transport, spontaneous (no gene).
- H+ [extracellular] + L-Histidine [extracellular] ⇌ H+ [cytoplasm] + L-Histidine [cytoplasm]. L-histidine reversible transport via proton symport, encoded by SCO2914.
- H+ [extracellular] + L-Homoserine [cytoplasm] → H+ [cytoplasm] + L-Homoserine [extracellular]. L-homoserineserine efflux via proton symport, encoded by SCO4374 or SCO3362.
- H2O [cytoplasm] + ATP [cytoplasm] + L-Isoleucine [extracellular] → H+ [cytoplasm] + ADP [cytoplasm] + Phosphate [cytoplasm] + L-Isoleucine [cytoplasm]. L-isoleucine transport via ABC system, encoded by (SCO0709 and SCO0710 and SCO0707 and SCO0708 and SCO0706) or (SCO2011 and SCO2012 and SCO2009 and SCO2010 and SCO2008) or (SCO7181 and SCO7182 and SCO7183 and SCO7184 and SCO7185).
- H+ [extracellular] + L-Isoleucine [extracellular] ⇌ H+ [cytoplasm] + L-Isoleucine [cytoplasm]. L-isoleucine transport via proton symport, no gene assigned.
- myo-Inositol [extracellular] + Sodium [extracellular] → myo-Inositol [cytoplasm] + Sodium [cytoplasm]. Na+/myo-inositol symporter, encoded by SCO3139.
- H+ [extracellular] + Inosine [extracellular] ⇌ H+ [cytoplasm] + Inosine [cytoplasm]. inosine transport in via proton symport, reversible, no gene assigned.
- H+ [extracellular] + L-alanine-D-glutamate [extracellular] → H+ [cytoplasm] + L-alanine-D-glutamate [cytoplasm]. L-alanyl-D-glutamate transport in via proton symport, encoded by SCO3064.
- H2O [cytoplasm] + ATP [cytoplasm] + Lactose [extracellular] → H+ [cytoplasm] + ADP [cytoplasm] + Lactose [cytoplasm] + Phosphate [cytoplasm]. Lactose transport via ABC system, encoded by SCO7409 and SCO7410 and SCO7408.
- H2O [cytoplasm] + ATP [cytoplasm] + L-Leucine [extracellular] → H+ [cytoplasm] + ADP [cytoplasm] + Phosphate [cytoplasm] + L-Leucine [cytoplasm]. L-leucine transport via ABC system, encoded by (SCO0709 and SCO0710 and SCO0707 and SCO0708 and SCO0706) or (SCO2011 and SCO2012 and SCO2009 and SCO2010 and SCO2008) or (SCO7181 and SCO7182 and SCO7183 and SCO7184 and SCO7185).
- H+ [extracellular] + L-Leucine [extracellular] ⇌ H+ [cytoplasm] + L-Leucine [cytoplasm]. L-leucine transport via proton symport, no gene assigned.
- H+ [extracellular] + Lipoate [extracellular] → H+ [cytoplasm] + Lipoate [cytoplasm]. Lipoate transport via proton symport, no gene assigned.
- H+ [extracellular] + L-Lysine [extracellular] → H+ [cytoplasm] + L-Lysine [cytoplasm]. L-lysine transport in via proton symport, encoded by SCO2914.
- H+ [extracellular] + L-Lyxose [extracellular] → H+ [cytoplasm] + L-Lyxose [cytoplasm]. L-Lyxose transport via proton symport, no gene assigned.
- H2O [cytoplasm] + ATP [cytoplasm] + Maltose [extracellular] → H+ [cytoplasm] + Maltose [cytoplasm] + ADP [cytoplasm] + Phosphate [cytoplasm]. maltose transport via ABC system (EC 3.6.3.19), encoded by SCO2229 and SCO2230 and SCO2231 and SCO4240.
- H2O [cytoplasm] + ATP [cytoplasm] + Maltohexaose [extracellular] → H+ [cytoplasm] + Maltohexaose [cytoplasm] + ADP [cytoplasm] + Phosphate [cytoplasm]. maltohexaose transport via ABC system, encoded by SCO2229 and SCO2230 and SCO2231 and SCO4240.
- H2O [cytoplasm] + ATP [cytoplasm] + Maltotriose [extracellular] → H+ [cytoplasm] + Maltotriose [cytoplasm] + ADP [cytoplasm] + Phosphate [cytoplasm]. Maltotriose transport via ABC system (EC 3.6.3), encoded by SCO2229 and SCO2230 and SCO2231 and SCO4240.
- H+ [extracellular] + Melibiitol [extracellular] → H+ [cytoplasm] + Melibiitol [cytoplasm]. melibiitol transport in via symport, no gene assigned.
- H2O [cytoplasm] + ATP [cytoplasm] + L-Methionine [extracellular] → H+ [cytoplasm] + ADP [cytoplasm] + Phosphate [cytoplasm] + L-Methionine [cytoplasm]. L-methionine transport via ABC system, encoded by SCO1559 and SCO1558 and SCO1557.
- H2O [cytoplasm] + ATP [cytoplasm] + D-Mannitol [extracellular] → H+ [cytoplasm] + ADP [cytoplasm] + Phosphate [cytoplasm] + D-Mannitol [cytoplasm]. mannitol transport via ABC system, encoded by SCO1899 and SCO1900 and SCO1898 and SCO4240.
- NMN [extracellular] → NMN [cytoplasm]. NMN permease, encoded by SCO1442.
- 2 H+ [extracellular] + Orotate [extracellular] → 2 H+ [cytoplasm] + Orotate [cytoplasm]. Orotate transport via proton symport (2 H), encoded by SCO5436.
- H+ [extracellular] + Phenylacetaldehyde [extracellular] ⇌ H+ [cytoplasm] + Phenylacetaldehyde [cytoplasm]. phenylacetaldehyde reversible transport via proton symport, no gene assigned.
- H+ [extracellular] + L-Phenylalanine [extracellular] ⇌ H+ [cytoplasm] + L-Phenylalanine [cytoplasm]. L-phenylalanine reversible transport via proton symport, encoded by SCO2914.
- Sodium [extracellular] + Propionate (n-C3:0) [extracellular] → Propionate (n-C3:0) [cytoplasm] + Sodium [cytoplasm]. Na+/Propionate symporter, encoded by SCO5229.
- H+ [extracellular] + Propionate (n-C3:0) [extracellular] ⇌ H+ [cytoplasm] + Propionate (n-C3:0) [cytoplasm]. propanoate transport via proton symport, no gene assigned.
- H2O [cytoplasm] + ATP [cytoplasm] + L-Proline [extracellular] → H+ [cytoplasm] + ADP [cytoplasm] + Phosphate [cytoplasm] + L-Proline [cytoplasm]. L-proline transport via ABC system, encoded by (SCO4830 and SCO4831 and SCO4832) or (SCO1621 and SCO1620).
- H2O [cytoplasm] + ATP [cytoplasm] + Putrescine [extracellular] → H+ [cytoplasm] + ADP [cytoplasm] + Phosphate [cytoplasm] + Putrescine [cytoplasm]. putrescine transport via ABC system (EC 3.6.3.31), encoded by SCO5668 and SCO5669 and SCO5670 and SCO5658 and SCO5667.
- Pyridoxamine [extracellular] → Pyridoxamine [cytoplasm]. pyridoxamine import, no gene assigned.
- Pyridoxine [extracellular] → Pyridoxine [cytoplasm]. pyridoxine import, no gene assigned.
- Pyridoxal [extracellular] → Pyridoxal [cytoplasm]. pyridoxal import, no gene assigned.
- H+ [extracellular] + Raffinose [extracellular] → H+ [cytoplasm] + Raffinose [cytoplasm]. raffinose transport in via symport, no gene assigned.
- H2O [cytoplasm] + ATP [cytoplasm] + D-Ribose [extracellular] → H+ [cytoplasm] + D-Ribose [cytoplasm] + ADP [cytoplasm] + Phosphate [cytoplasm]. D-ribose transport via ABC system (EC 3.6.3.17), encoded by (SCO2746 and SCO2747 and SCO2749) or (SCO6259 and SCO6258 and SCO6257).
- H2O [cytoplasm] + ATP [cytoplasm] + L-Rhamnose [extracellular] → H+ [cytoplasm] + ADP [cytoplasm] + Phosphate [cytoplasm] + L-Rhamnose [cytoplasm]. L-rhamnose transport via ABC system, encoded by SCO0809 and SCO0810 and SCO0808 and SCO0811.
- Phosphoenolpyruvate [cytoplasm] + Salicin [extracellular] → Pyruvate [cytoplasm] + Salicin 6-phosphate [cytoplasm]. salicin transport via PEP:Pyr PTS, no gene assigned.
- H2O [cytoplasm] + ATP [cytoplasm] + D-Sorbitol [extracellular] → H+ [cytoplasm] + ADP [cytoplasm] + D-Sorbitol [cytoplasm] + Phosphate [cytoplasm]. D-sorbitol transport via ABC system, encoded by SCO1899 and SCO1900 and SCO1898 and SCO4240.
- H+ [extracellular] + L-Serine [extracellular] ⇌ H+ [cytoplasm] + L-Serine [cytoplasm]. L-serine reversible transport via proton symport, no gene assigned.
- Sodium [extracellular] + L-Serine [extracellular] ⇌ L-Serine [cytoplasm] + Sodium [cytoplasm]. L-serine transport via sodium symport, no gene assigned.
- H+ [extracellular] + Shikimate [extracellular] → H+ [cytoplasm] + Shikimate [cytoplasm]. shikimate transport in via proton symport, encoded by SCO1010.
- H2O [cytoplasm] + ATP [cytoplasm] + Spermidine [extracellular] → H+ [cytoplasm] + ADP [cytoplasm] + Phosphate [cytoplasm] + Spermidine [cytoplasm]. spermidine transport via ABC system (EC 3.6.3.31), encoded by SCO5668 and SCO5669 and SCO5670 and SCO5658 and SCO5667.
- 3 H+ [extracellular] + D-tartrate [extracellular] → 3 H+ [cytoplasm] + D-tartrate [cytoplasm]. D-tartrate transport via proton symport (3 H), no gene assigned.
- Succinate [cytoplasm] + D-tartrate [extracellular] ⇌ D-tartrate [cytoplasm] + Succinate [extracellular]. tartrate/succinate antiporter, no gene assigned.
- Succinate [cytoplasm] + Fumarate [extracellular] ⇌ Fumarate [cytoplasm] + Succinate [extracellular]. succinate/fumarate antiporter, no gene assigned.
- 3 H+ [extracellular] + Succinate [extracellular] → 3 H+ [cytoplasm] + Succinate [cytoplasm]. succintate transport via proton symport (3 H), no gene assigned.
- H+ [cytoplasm] + Succinate [cytoplasm] → H+ [extracellular] + Succinate [extracellular]. succinate efflux via proton symport, no gene assigned.
- H2O [cytoplasm] + ATP [cytoplasm] + Taurine [extracellular] → H+ [cytoplasm] + ADP [cytoplasm] + Phosphate [cytoplasm] + Taurine [cytoplasm]. taurine transport via ABC system (EC 3.6.3.36), encoded by SCO7544 and SCO7545 and SCO7546.
- H2O [cytoplasm] + ATP [cytoplasm] + Thiamin [extracellular] → H+ [cytoplasm] + ADP [cytoplasm] + Phosphate [cytoplasm] + Thiamin [cytoplasm]. thiamine transport via ABC system, encoded by SCO5648 and SCO5647 and SCO5646.
- H2O [cytoplasm] + ATP [cytoplasm] + Trehalose [extracellular] → H+ [cytoplasm] + ADP [cytoplasm] + Phosphate [cytoplasm] + Trehalose [cytoplasm]. trehalose transport via ABC system, encoded by (SCO1886 and SCO1887 and SCO1882) or (SCO6602 and SCO6603 and SCO6601).
- H+ [extracellular] + L-Tryptophan [extracellular] ⇌ H+ [cytoplasm] + L-Tryptophan [cytoplasm]. L-tryptophan reversible transport via proton symport, encoded by SCO2914.
- H+ [extracellular] + L-Tyrosine [extracellular] ⇌ H+ [cytoplasm] + L-Tyrosine [cytoplasm]. L-tyrosine reversible transport via proton symport, encoded by SCO2914.
- H2O [cytoplasm] + ATP [cytoplasm] + L-Valine [extracellular] → H+ [cytoplasm] + ADP [cytoplasm] + Phosphate [cytoplasm] + L-Valine [cytoplasm]. L-valine transport via ABC system, encoded by (SCO0709 and SCO0710 and SCO0707 and SCO0708 and SCO0706) or (SCO2011 and SCO2012 and SCO2009 and SCO2010 and SCO2008) or (SCO7181 and SCO7182 and SCO7183 and SCO7184 and SCO7185).
- H+ [extracellular] + L-Valine [extracellular] ⇌ H+ [cytoplasm] + L-Valine [cytoplasm]. L-valine transport via proton symport, no gene assigned.
- H+ [extracellular] + Vanillate [extracellular] ⇌ H+ [cytoplasm] + Vanillate [cytoplasm]. Vanillate/proton symport transport, no gene assigned.
- H+ [extracellular] + Xanthine [extracellular] → H+ [cytoplasm] + Xanthine [cytoplasm]. xanthine transport in via proton symport, encoded by SCO6212 or SCO6214.
- Xanthine [extracellular] ⇌ Xanthine [cytoplasm]. xanthine transport via facilitated diffusion, no gene assigned.
- H2O [cytoplasm] + ATP [cytoplasm] + D-Xylose [extracellular] → H+ [cytoplasm] + ADP [cytoplasm] + Phosphate [cytoplasm] + D-Xylose [cytoplasm]. D-xylose transport via ABC system, encoded by SCO6010 and SCO6011 and SCO6009.
- Anthranilate [cytoplasm] → anthranilate [extracellular]. anthranilate transport via facilitated diffusion, no gene assigned.
- H2O [cytoplasm] + ATP [cytoplasm] + L-Asparagine [extracellular] → H+ [cytoplasm] + L-Asparagine [cytoplasm] + ADP [cytoplasm] + Phosphate [cytoplasm]. L-asparagine transport via ABC system/putative L-asparagine permease, encoded by SCO6734.
- calcium-dependent antibiotics 2b [cytoplasm] → calcium-dependent antibiotics 2b [extracellular]. CDA efflux via diffusion, no gene assigned.
- L-Citrulline [cytoplasm] ⇌ citrulline [extracellular]. citrulline transport via facilitated diffusion, no gene assigned.
- H2O [cytoplasm] + ATP [cytoplasm] + L,L-diaminopimelate [extracellular] → H+ [cytoplasm] + ADP [cytoplasm] + Phosphate [cytoplasm] + LL-2,6-Diaminoheptanedioate [cytoplasm]. 2,6-diaminopimelic acid transport via ABC system, no gene assigned.
- H2O [cytoplasm] + ATP [cytoplasm] + DARABINOSE [extracellular] → H+ [cytoplasm] + ADP [cytoplasm] + Phosphate [cytoplasm] + DARABINOSE [cytoplasm]. D-arabinose transport via ABC system, no gene assigned.
- (R)-Glycerate [extracellular] + Sodium [extracellular] → (R)-Glycerate [cytoplasm] + Sodium [cytoplasm]. D-glycerate transport via sodium symport, encoded by SCO2144.
- H2O [cytoplasm] + ATP [cytoplasm] + D-Lyxose [extracellular] → H+ [cytoplasm] + ADP [cytoplasm] + Phosphate [cytoplasm] + D-Lyxose [cytoplasm]. D-lyxose transport via ABC system, no gene assigned.
- H+ [extracellular] + D-serine [extracellular] ⇌ H+ [cytoplasm] + D-serine [cytoplasm]. D-serine transport via proton symport, no gene assigned.
- Phosphoenolpyruvate [cytoplasm] + D-Fructose [extracellular] → Pyruvate [cytoplasm] + D-Fructose 6-phosphate [cytoplasm]. fructose transport via PEP:PTS/putative fructose-specific permease, encoded by SCO0434 and SCO1390 and SCO2906 and SCO2907 and SCO3196.
- H2O [cytoplasm] + ATP [cytoplasm] + D-Galactose [extracellular] → H+ [cytoplasm] + ADP [cytoplasm] + D-Galactose [cytoplasm] + Phosphate [cytoplasm]. galactose transport via ABC system, no gene assigned.
- H+ [extracellular] + D-Galactose [extracellular] → H+ [cytoplasm] + D-Galactose [cytoplasm]. D-galactose transport in via proton symport, no gene assigned.
- Phosphoenolpyruvate [cytoplasm] + D-glucosamine [extracellular] → Pyruvate [cytoplasm] + D-Glucosamine 6-phosphate [cytoplasm]. D-glucosamine transport via PEP:PTS, encoded by SCO0434 and SCO1390 and SCO2906 and SCO2907 and SCO3196.
- D-Glucose [extracellular] + Phosphoenolpyruvate [cytoplasm] → Pyruvate [cytoplasm] + D-Glucose 6-phosphate [cytoplasm]. glucose transport via PEP:PTS, encoded by SCO0434 and SCO1390 and SCO2906 and SCO2907 and SCO3196.
- L-Glutamate [extracellular] + Sodium [extracellular] → L-Glutamate [cytoplasm] + Sodium [cytoplasm]. Glutamate transport via sodium symport, no gene assigned.
- H2O [cytoplasm] + ATP [cytoplasm] + Glycine [extracellular] → H+ [cytoplasm] + ADP [cytoplasm] + Phosphate [cytoplasm] + Glycine [cytoplasm]. glycine transport via proton symport, no gene assigned.
- H2O [cytoplasm] + ATP [cytoplasm] + L-Histidine [extracellular] → H+ [cytoplasm] + ADP [cytoplasm] + Phosphate [cytoplasm] + L-Histidine [cytoplasm]. L-histidine transport via ABC system, no gene assigned.
- hydroxymethylpyrimidine [extracellular] ⇌ 4-Amino-5-hydroxymethyl-2-methylpyrimidine [cytoplasm]. 2-(Hydroxymethyl)phenol transport via diffusion, no gene assigned.
- H+ [extracellular] + 2-(Hydroxymethyl)phenol [extracellular] ⇌ H+ [cytoplasm] + 2-(Hydroxymethyl)phenol [cytoplasm]. 2-(hydroxymethyl)phenol transport in/out via proton symport, no gene assigned.
- hypoxanthine [extracellular] ⇌ Hypoxanthine [cytoplasm]. hypoxanthine transport via facilitated diffusion, no gene assigned.
- H2O [cytoplasm] + ATP [cytoplasm] + L-Lyxose [extracellular] → H+ [cytoplasm] + ADP [cytoplasm] + L-Lyxose [cytoplasm] + Phosphate [cytoplasm]. L-lyxose transport via ABC system, no gene assigned.
- Phosphoenolpyruvate [cytoplasm] + D-Mannose [extracellular] → Pyruvate [cytoplasm] + D-Mannose 6-phosphate [cytoplasm]. D-mannose transport via PEP:PTS, encoded by SCO0434 and SCO1390 and SCO2906 and SCO2907 and SCO3196.
- Phosphoenolpyruvate [cytoplasm] + D-Mannitol [extracellular] → Pyruvate [cytoplasm] + D-Mannitol 1-phosphate [cytoplasm]. D-mannitol transport via PEP:PTS, encoded by SCO0434 and SCO1390 and SCO2906 and SCO2907 and SCO3196.
- Maltose [extracellular] + Phosphoenolpyruvate [cytoplasm] → Pyruvate [cytoplasm] + Maltose 6'-phosphate [cytoplasm]. Maltose transport via PEP:PTS, encoded by SCO0434 and SCO1390 and SCO2906 and SCO2907 and SCO3196.
- 3 H+ [extracellular] + 2 Sodium [cytoplasm] → 3 H+ [cytoplasm] + 2 Sodium [extracellular]. sodium proton antiporter (H:NA is 1.5)/putative sodium:solute symporter, encoded by SCO3139 or SCO3564 or SCO3185 or SCO3603 or SCO5246.
- Nitrate [extracellular] ⇌ Nitrate [cytoplasm]. nitrate transport via diffusion, no gene assigned.
- Phenylacetic acid [cytoplasm] → phenylacetate [extracellular]. phenylacetic acid transport via facilitated diffusion, no gene assigned.
- H+ [extracellular] + L-Rhamnose [extracellular] → H+ [cytoplasm] + L-Rhamnose [cytoplasm]. L-rhamnose transport via proton symport, no gene assigned.
- Phosphoenolpyruvate [cytoplasm] + D-Sorbitol [extracellular] → Pyruvate [cytoplasm] + Sorbitol 6-phosphate [cytoplasm]. D-sorbitol transport via PEP:PTS, encoded by SCO0434 and SCO1390 and SCO2906 and SCO2907 and SCO3196.
- H2O [cytoplasm] + ATP [cytoplasm] + sucrose [extracellular] → H+ [cytoplasm] + ADP [cytoplasm] + Phosphate [cytoplasm] + Sucrose [cytoplasm]. sucrose transport via ABC system, no gene assigned. Closed in the default model.
- H2O [cytoplasm] + ATP [cytoplasm] + Thymine [extracellular] → H+ [cytoplasm] + ADP [cytoplasm] + Phosphate [cytoplasm] + Thymine [cytoplasm]. THYMINE transport via ABC system, no gene assigned.
- Phosphoenolpyruvate [cytoplasm] + Trehalose [extracellular] → Pyruvate [cytoplasm] + alpha,alpha'-Trehalose 6-phosphate [cytoplasm]. trehalose transport via PEP:PTS, encoded by SCO0434 and SCO1390 and SCO2906 and SCO2907 and SCO3196.
- undecylprodigiosin [cytoplasm] → undecylprodigiosin [extracellular]. undecylprodigiosin transport, no gene assigned.
- H+ [extracellular] + D-Xylose [extracellular] → H+ [cytoplasm] + D-Xylose [cytoplasm]. D-xylose transport via proton symport, no gene assigned.
- Co2+ [extracellular] → Co2+ [cytoplasm]. cobalt transport in via permease (no H+), encoded by SCO1667 or SCO5157.
- H+ [extracellular] + Co2+ [cytoplasm] → H+ [cytoplasm] + Co2+ [extracellular]. cobalt (Co+2) transport out via proton antiport, encoded by SCO0776 or SCO1310 or SCO2772 or SCO6751.
- H+ [extracellular] + Fe2+ [extracellular] → H+ [cytoplasm] + Fe2+ [cytoplasm]. iron (II) transport in via proton symport, encoded by SCO4993.
- H+ [extracellular] + Fe2+ [cytoplasm] → H+ [cytoplasm] + Fe2+ [extracellular]. iron (Fe+2) transport out via proton antiport, encoded by SCO0776 or SCO1310 or SCO2772 or SCO6751.
- H+ [extracellular] + Mn2+ [cytoplasm] → H+ [cytoplasm] + Mn2+ [extracellular]. manganese (Mn+2) transport out via proton antiport, encoded by SCO0776 or SCO1310 or SCO2772 or SCO6751.
- H+ [extracellular] + Mn2+ [extracellular] → H+ [cytoplasm] + Mn2+ [cytoplasm]. manganese (Mn+2) transport in via proton symport, encoded by SCO4993.
- nickel [extracellular] → nickel [cytoplasm]. nickel (+2) transport in via permease (no H+), encoded by SCO1667 or SCO5157.
- H+ [extracellular] + nickel [cytoplasm] → H+ [cytoplasm] + nickel [extracellular]. nickle (Ni+2) transport out via proton antiport, encoded by SCO0776 or SCO1310 or SCO2772 or SCO6751.
- H2O [cytoplasm] + ATP [cytoplasm] + nickel [extracellular] → H+ [cytoplasm] + ADP [cytoplasm] + Phosphate [cytoplasm] + nickel [cytoplasm]. nickel transport via ABC system (uptake), encoded by (SCO6454 and SCO6452 and SCO6453 and SCO6451) or SCO2499.
- H+ [extracellular] + Nitrite [extracellular] ⇌ H+ [cytoplasm] + Nitrite [cytoplasm]. nitrite transport in via proton symport, reversible, encoded by SCO2959 or SCO0213.
- Nitrate [extracellular] + Nitrite [cytoplasm] → Nitrite [extracellular] + Nitrate [cytoplasm]. nitrate transport in via nitrite antiport, encoded by SCO2959 or SCO0213.
- H+ [extracellular] + Zinc [cytoplasm] → H+ [cytoplasm] + Zinc [extracellular]. zinc (Zn+2) transport out via proton antiport, encoded by SCO0776 or SCO1310 or SCO2772 or SCO6751.
- H2O [cytoplasm] + ATP [cytoplasm] + Zinc [extracellular] → H+ [cytoplasm] + ADP [cytoplasm] + Phosphate [cytoplasm] + Zinc [cytoplasm]. zinc (Zn+2) transport via ABC system (EC 3.6.3.5), encoded by (SCO0476 and SCO0475 and SCO0473) or (SCO2506 and SCO2507 and SCO2505).
- 6 H+ [cytoplasm] + Menaquinol 9 [cytoplasm] + 2 Ferricytochrome c [cytoplasm] → Menaquinone 9 [cytoplasm] + 6 H+ [extracellular] + 2 Ferrocytochrome c [cytoplasm]. cytochrome bc1c complex (reductase, menaquinol: 2 protons), encoded by SCO2150 and SCO2149 and (SCO7236 or SCO2148 or SCO7120).
- 4 H+ [cytoplasm] + NADH [cytoplasm] + Menaquinone 9 [cytoplasm] → NAD+ [cytoplasm] + Menaquinol 9 [cytoplasm] + 3 H+ [extracellular]. NADH dehydrogenase (menaquinone-9 & 3 protons), encoded by (SCO4562 or SCO4599) and (SCO4563 or SCO4600) and SCO4564 and (SCO3392 or SCO4565) and SCO4566 and (SCO4567 or SCO6560) and SCO4568 and (SCO4569 or SCO4602) and (SCO4570 or SCO4603) and (SCO4571 or SCO4604) and (SCO4572 or SCO4605) and (SCO4573 or SCO4606 or SCO6954) and (SCO4574 or SCO4607) and (SCO4575 or SCO4608).
- 2 H+ [cytoplasm] + 0.5 O2 [cytoplasm] + Menaquinol 9 [cytoplasm] → H2O [cytoplasm] + Menaquinone 9 [cytoplasm] + 2 H+ [extracellular]. cytochrome oxidase bd (menaquinol-9: 2 protons), encoded by SCO3945 and SCO3946.
- Agmatine [cytoplasm] + L-Arginine [extracellular] ⇌ L-Arginine [cytoplasm] + Agmatine [extracellular]. Arginine/agmatine antiport, encoded by SCO6528.
- H+ [extracellular] + L-Arginine [cytoplasm] → H+ [cytoplasm] + L-Arginine [extracellular]. L-arginine transport out via proton antiport, encoded by SCO7308.
- Ornithine [cytoplasm] + L-Arginine [extracellular] ⇌ L-Arginine [cytoplasm] + Ornithine [extracellular]. arginine/ornithine antiporter, no gene assigned.
- H2O [cytoplasm] + ATP [cytoplasm] + L-Cysteine [extracellular] → H+ [cytoplasm] + ADP [cytoplasm] + Phosphate [cytoplasm] + L-Cysteine [cytoplasm]. L-cysteine uptake via ABC system (EC 3.6.3.21), encoded by SCO3947.
- H2O [cytoplasm] + ATP [cytoplasm] + L-Cysteine [cytoplasm] → H+ [cytoplasm] + ADP [cytoplasm] + Phosphate [cytoplasm] + L-Cysteine [extracellular]. L-cysteine export via ABC system, encoded by SCO3947.
- L-Cysteine [cytoplasm] → L-Cysteine [extracellular]. L-cysteine export via facilitated transport, encoded by SCO2756.
- L-Malate [cytoplasm] + H+ [extracellular] → H+ [cytoplasm] + L-Malate [extracellular]. L-malate transport out via proton antiport, no gene assigned.
- 3 H+ [extracellular] + L-Malate [extracellular] → 3 H+ [cytoplasm] + L-Malate [cytoplasm]. malate transport via proton symport (3 H), no gene assigned.
- H+ [extracellular] + L-Threonine [cytoplasm] → H+ [cytoplasm] + L-Threonine [extracellular]. L-threonine efflux transport via proton antiport, encoded by SCO4374 or SCO3362.
- Sodium [extracellular] + L-Threonine [extracellular] → L-Threonine [cytoplasm] + Sodium [cytoplasm]. L-threonine transport via sodium symport, no gene assigned.

Subsystem: Transport